# Cardiolipin Biosynthesis CL(8:0/13:0/i-13:0/19:0) (SMP0228738)

Organism: Homo sapiens
Category: Metabolite Pathway / Metabolic

## Reactions among these elements
1. Dihydroxyacetone phosphate + NADH => Glycerol 3-phosphate + NAD; enzyme: Glycerol-3-phosphate dehydrogenase [NAD(+)], cytoplasmic (GPD1)
2. Octanoyl-CoA + Glycerol 3-phosphate => Coenzyme A + LysoPA(8:0/0:0); enzyme: Glycerol-3-phosphate acyltransferase (GPAM)
3. LysoPA(8:0/0:0) + Tridecanoyl-CoA => Coenzyme A + PA(8:0/13:0); enzyme: 1-Acyl-sn-glycerol-3-phosphate acyltransferase epsilon

## Proteins
Glycerol-3-phosphate dehydrogenase [NAD(+)], cytoplasmic (GPD1, P21695); 1-Acyl-sn-glycerol-3-phosphate acyltransferase epsilon (AGPAT5, Q9NUQ2); Phosphatidate cytidylyltransferase 2 (CDS2, O95674); CDP-diacylglycerol--glycerol-3-phosphate 3-phosphatidyltransferase, mitochondrial (PGS1, Q32NB8); Phosphatidylglycerophosphatase and protein-tyrosine phosphatase 1 (PTPMT1, Q8WUK0); Cardiolipin synthase (CRLS1, Q9UJA2); Glycerol-3-phosphate acyltransferase

## Genes in the diagram
GPAM

## Metabolites
Coenzyme A; Cytidine monophosphate; Cytidine triphosphate; Dihydroxyacetone phosphate; Glycerol 3-phosphate; Hydrogen Ion; LysoPA(8:0/0:0); NAD; NADH; Octanoyl-CoA; PA(8:0/13:0); PG(16:0/16:0); Phosphate; Pyrophosphate; Tridecanoyl-CoA; Water

## Description
Cardiolipin (CL) is an important component of the inner mitochondrial membrane where it constitutes about 20% of the total lipid composition. It is essential for the optimal function of numerous enzymes that are involved in mitochondrial energy metabolism (Wikipedia). Cardiolipin biosynthesis occurs mainly in the mitochondria, but there also exists an alternative synthesis route for CDP-diacylglycerol that takes place in the endoplasmic reticulum. This second route may supplement this pathway. All membrane-localized enzymes are coloured dark green in the image. First, dihydroxyacetone phosphate (or glycerone phosphate) from glycolysis is used by the cytosolic enzyme glycerol-3-phosphate dehydrogenase [NAD(+)] to synthesize sn-glycerol 3-phosphate. Second, the mitochondrial outer membrane enzyme glycerol-3-phosphate acyltransferase esterifies an acyl-group to the sn-1 position of sn-glycerol 3-phosphate to form 1-acyl-sn-glycerol 3-phosphate (lysophosphatidic acid or LPA). Third, the enzyme 1-acyl-sn-glycerol-3-phosphate acyltransferase converts LPA into phosphatidic acid (PA or 1,2-diacyl-sn-glycerol 3-phosphate) by esterifying an acyl-group to the sn-2 position of the glycerol backbone. PA is then transferred to the inner mitochondrial membrane to continue cardiolipin synthesis. Fourth, magnesium-dependent phosphatidate cytidylyltransferase catalyzes the conversion of PA into CDP-diacylglycerol. Fifth, CDP-diacylglycerol--glycerol-3-phosphate 3-phosphatidyltransferase synthesizes phosphatidylglycerophosphate (PGP). Sixth, phosphatidylglycerophosphatase and protein-tyrosine phosphatase dephosphorylates PGP to form phosphatidylglycerol (PG). Last, cardiolipin synthase catalyzes the synthesis of cardiolipin by transferring a phosphatidyl group from a second CDP-diacylglycerol to PG. It requires a divalent metal cation cofactor.

## References
PMID 16678169, PMID 21173190, PMID 22409430, PMID 18238778, PMID 16460752, PMID 24549054, PMID 7772607, PMID 14702039, PMID 17974005